Pathway: Biosynthesis of cofactors - Cupriavidus gilardii (part 1 of 2)
KEGG pathway cgd01240
Organism: Cupriavidus gilardii (Prokaryotes > Bacteria > Betaproteobacteria > Cupriavidus)
Derived from the reference map by orthology, which does not show that the pathway is active here.
Class: Pathway map

Heme biosynthesis, plants and bacteria, glutamate => heme (module M00121, complete in this genome)
(1) L-Glutamate => L-Glutamyl-tRNA(Glu). tRNA(Glu) + L-Glutamate + ATP <=> L-Glutamyl-tRNA(Glu) + Diphosphate + AMP (R05578, EC 6.1.1.17). Catalysed by glutamyl-tRNA synthetase: earS (CR3_1736).
(2) L-Glutamyl-tRNA(Glu) => (S)-4-Amino-5-oxopentanoate. L-Glutamyl-tRNA(Glu) + NADPH + H+ <=> (S)-4-Amino-5-oxopentanoate + tRNA(Glu) + NADP+ (R04109, EC 1.2.1.70). Catalysed by glutamyl-tRNA reductase: hemA (CR3_2479).
(3) (S)-4-Amino-5-oxopentanoate => 5-Aminolevulinate. 5-Aminolevulinate <=> (S)-4-Amino-5-oxopentanoate (R02272, EC 5.4.3.8). Catalysed by glutamate-1-semialdehyde 2,1-aminomutase: hemL (CR3_1993).
(4) 5-Aminolevulinate => Porphobilinogen. 2 5-Aminolevulinate <=> Porphobilinogen + 2 H2O (R00036, EC 4.2.1.24). Catalysed by porphobilinogen synthase: hemB (CR3_2555).
(5) Porphobilinogen => Hydroxymethylbilane. 4 Porphobilinogen + H2O <=> Hydroxymethylbilane + 4 Ammonia (R00084, EC 2.5.1.61). Catalysed by hydroxymethylbilane synthase: CR3_0478.
(6) Hydroxymethylbilane => Uroporphyrinogen III. Hydroxymethylbilane <=> Uroporphyrinogen III + H2O (R03165, EC 4.2.1.75). Catalysed by uroporphyrinogen III methyltransferase / synthase: hemDX (CR3_0479).
(7) Uroporphyrinogen III => Coproporphyrinogen III. Uroporphyrinogen III <=> Coproporphyrinogen III + 4 CO2 (R03197, EC 4.1.1.37). Catalysed by uroporphyrinogen decarboxylase: hemE (CR3_2797).
(8) Coproporphyrinogen III => Protoporphyrinogen IX. Coproporphyrinogen III + Oxygen <=> Protoporphyrinogen IX + 2 CO2 + 2 H2O (R03220, EC 1.3.3.3). Catalysed by coproporphyrinogen III oxidase: CR3_0744. Alternatively: Coproporphyrinogen III + 2 S-Adenosyl-L-methionine <=> Protoporphyrinogen IX + 2 CO2 + 2 L-Methionine + 2 5'-Deoxyadenosine (R06895, EC 1.3.98.3). Catalysed by oxygen-independent coproporphyrinogen III oxidase: hemN (CR3_2783).
(9) Protoporphyrinogen IX => Protoporphyrin. Protoporphyrinogen IX + 3 Acceptor <=> Protoporphyrin + 3 Reduced acceptor (R12605, EC 1.3.99.-). Catalysed by protoporphyrinogen IX oxidase: CR3_2321.
(10) Protoporphyrin => Heme. Protoporphyrin + Fe2+ <=> Heme + 2 H+ (R00310, EC 4.98.1.1). Catalysed by protoporphyrin/coproporphyrin ferrochelatase: CR3_0925.

Cobalamin biosynthesis, cobyrinate a,c-diamide => cobalamin (module M00122, complete in this genome)
(1) Cob(II)yrinate a,c diamide => Adenosyl cobyrinate a,c diamide. 2 ATP + 2 Cob(II)yrinate a,c diamide + [Reduced NADPH---hemoprotein reductase] <=> 2 Triphosphate + 2 Adenosyl cobyrinate a,c diamide + [Oxidized NADPH---hemoprotein reductase] (R12184, EC 2.5.1.17). Catalysed by cob(I)alamin adenosyltransferase: btuR (CR3_2277); cob(I)alamin adenosyltransferase: btuR (CR3_0443).
(2) Adenosyl cobyrinate a,c diamide => Adenosyl cobyrinate hexaamide. Adenosyl cobyrinate a,c diamide + 4 L-Glutamine + 4 ATP + 4 H2O <=> Adenosyl cobyrinate hexaamide + 4 L-Glutamate + 4 Orthophosphate + 4 ADP (R05225, EC 6.3.5.10). Catalysed by adenosylcobyric acid synthase: cbiP (CR3_0451).
(3) Adenosyl cobyrinate hexaamide => Adenosyl cobinamide. ATP + Adenosyl cobyrinate hexaamide + (R)-1-Aminopropan-2-ol <=> ADP + Orthophosphate + Adenosyl cobinamide (R07302, EC 6.3.1.10). Catalysed by cobalamin biosynthesis protein CobC: hisC (CR3_0448); adenosylcobinamide-phosphate synthase: cobD (CR3_0449), cobD (CR3_1940).
(4) Adenosyl cobinamide => Adenosyl cobinamide phosphate. Adenosyl cobinamide + ATP <=> Adenosyl cobinamide phosphate + ADP (R05221, EC 2.7.1.156). Catalysed by adenosylcobinamide kinase / adenosylcobinamide-phosphate guanylyltransferase: cobP (CR3_0450). Alternatively: Adenosyl cobinamide + GTP <=> Adenosyl cobinamide phosphate + GDP (R06558, EC 2.7.1.156). Catalysed by adenosylcobinamide kinase / adenosylcobinamide-phosphate guanylyltransferase: cobP.
Alternative to steps 3-4: Adenosyl cobyrinate hexaamide => Adenosyl cobinamide phosphate. Adenosyl cobyrinate hexaamide + D-1-Aminopropan-2-ol O-phosphate + ATP <=> Adenosyl cobinamide phosphate + ADP + Orthophosphate (R06529, EC 6.3.1.10). Catalysed by cobalamin biosynthesis protein CobC: hisC; adenosylcobinamide-phosphate synthase: cobD.
(5) Adenosyl cobinamide phosphate => Adenosine-GDP-cobinamide. Adenosyl cobinamide phosphate + GTP <=> Adenosine-GDP-cobinamide + Diphosphate (R05222, EC 2.7.7.62). Catalysed by adenosylcobinamide kinase / adenosylcobinamide-phosphate guanylyltransferase: cobP.
(6) New starting compound: Dimethylbenzimidazole => N1-(5-Phospho-alpha-D-ribosyl)-5,6-dimethylbenzimidazole. Nicotinate D-ribonucleotide + Dimethylbenzimidazole <=> Nicotinate + N1-(5-Phospho-alpha-D-ribosyl)-5,6-dimethylbenzimidazole + H+ (R04148, EC 2.4.2.21). Catalysed by nicotinate-nucleotide--dimethylbenzimidazole phosphoribosyltransferase: cobT (CR3_0444).
(7) N1-(5-Phospho-alpha-D-ribosyl)-5,6-dimethylbenzimidazole => alpha-Ribazole. N1-(5-Phospho-alpha-D-ribosyl)-5,6-dimethylbenzimidazole + H2O <=> alpha-Ribazole + Orthophosphate (R04594, EC 3.1.3.73). Catalysed by alpha-ribazole phosphatase: cobC (CR3_0446).
(8) Adenosine-GDP-cobinamide + alpha-Ribazole => Cobamide coenzyme. Cobamide coenzyme + GMP <=> Adenosine-GDP-cobinamide + alpha-Ribazole (R05223, EC 2.7.8.26). Catalysed by adenosylcobinamide-GDP ribazoletransferase: cobV (CR3_0445).

Tetrahydrofolate biosynthesis, GTP => THF (module M00126, complete in this genome)
(1) GTP => Formamidopyrimidine nucleoside triphosphate. GTP + H2O <=> Formamidopyrimidine nucleoside triphosphate (R00428, EC 3.5.4.16). Catalysed by GTP cyclohydrolase IA: CR3_2993; GTP cyclohydrolase IB: CR3_1962.
(2) Formamidopyrimidine nucleoside triphosphate => 2,5-Diaminopyrimidine nucleoside triphosphate. Formamidopyrimidine nucleoside triphosphate + H2O <=> 2,5-Diaminopyrimidine nucleoside triphosphate + Formate (R05046, EC 3.5.4.16). Catalysed by GTP cyclohydrolase IA: CR3_2993; GTP cyclohydrolase IB: CR3_1962.
(3) 2,5-Diaminopyrimidine nucleoside triphosphate <=> 2,5-Diamino-6-(5'-triphosphoryl-3',4'-trihydroxy-2'-oxopentyl)-amino-4-oxopyrimidine (R05048, EC 3.5.4.16). Catalysed by GTP cyclohydrolase IA: CR3_2993; GTP cyclohydrolase IB: CR3_1962.
(4) 2,5-Diamino-6-(5'-triphosphoryl-3',4'-trihydroxy-2'-oxopentyl)-amino-4-oxopyrimidine => 7,8-Dihydroneopterin 3'-triphosphate. 7,8-Dihydroneopterin 3'-triphosphate + H2O <=> 2,5-Diamino-6-(5'-triphosphoryl-3',4'-trihydroxy-2'-oxopentyl)-amino-4-oxopyrimidine (R04639, EC 3.5.4.16). Catalysed by GTP cyclohydrolase IA: CR3_2993; GTP cyclohydrolase IB: CR3_1962.
(5) 7,8-Dihydroneopterin 3'-triphosphate => Dihydroneopterin phosphate. 7,8-Dihydroneopterin 3'-triphosphate + H2O <=> Dihydroneopterin phosphate + Diphosphate (R04638, EC 3.6.1.67). Catalysed by dihydroneopterin triphosphate diphosphatase: ntpA (CR3_0370).
(6) Dihydroneopterin phosphate => 7,8-Dihydroneopterin. Reaction R04621. No gene is listed for this step.
Alternative to steps 5-6: 7,8-Dihydroneopterin 3'-triphosphate => 7,8-Dihydroneopterin. 7,8-Dihydroneopterin 3'-triphosphate + 3 H2O <=> 7,8-Dihydroneopterin + 3 Orthophosphate (R04620, EC 3.1.3.1). Catalysed by alkaline phosphatase D: phoD (CR3_1515), phoD (CR3_3608), phoD (CR3_4370).
(7) 7,8-Dihydroneopterin => 6-(Hydroxymethyl)-7,8-dihydropterin. 7,8-Dihydroneopterin <=> Glycolaldehyde + 6-(Hydroxymethyl)-7,8-dihydropterin (R03504, EC 4.1.2.25). Catalysed by 7,8-dihydroneopterin aldolase/epimerase/oxygenase: folB (CR3_0167).
(8) 6-(Hydroxymethyl)-7,8-dihydropterin => 6-Hydroxymethyl-7,8-dihydropterin diphosphate. ATP + 6-(Hydroxymethyl)-7,8-dihydropterin <=> AMP + 6-Hydroxymethyl-7,8-dihydropterin diphosphate (R03503, EC 2.7.6.3). Catalysed by 2-amino-4-hydroxy-6-hydroxymethyldihydropteridine diphosphokinase: folK (CR3_2268).
(9) From the product of step 7: 6-(Hydroxymethyl)-7,8-dihydropterin => Dihydropteroate. 6-(Hydroxymethyl)-7,8-dihydropterin + 4-Aminobenzoate <=> Dihydropteroate + H2O (R03066, EC 2.5.1.15). Catalysed by dihydropteroate synthase: folP (CR3_1760).
(10) From the product of step 8: 6-Hydroxymethyl-7,8-dihydropterin diphosphate => Dihydropteroate. 6-Hydroxymethyl-7,8-dihydropterin diphosphate + 4-Aminobenzoate <=> Diphosphate + Dihydropteroate (R03067, EC 2.5.1.15). Catalysed by dihydropteroate synthase: folP.
(11) Dihydropteroate => Dihydrofolate. ATP + Dihydropteroate + L-Glutamate <=> ADP + Orthophosphate + Dihydrofolate (R02237, EC 6.3.2.12, 6.3.2.17). Catalysed by dihydrofolate synthase / folylpolyglutamate synthase: folC (CR3_1890).
(12) Dihydrofolate <=> Tetrahydrofolate. Tetrahydrofolate + NAD+ <=> Dihydrofolate + NADH + H+ (R00936, EC 1.5.1.3). Catalysed by dihydrofolate reductase: folA (CR3_1931). Alternatively: Tetrahydrofolate + NADP+ <=> Dihydrofolate + NADPH + H+ (R00939, EC 1.5.1.3). Catalysed by dihydrofolate reductase: folA.

Pyrimidine ribonucleotide biosynthesis, UMP => UDP/UTP,CDP/CTP (module M00052, complete in this genome)
(1) UMP <=> UDP. ATP + UMP <=> ADP + UDP (R00158, EC 2.7.4.22). Catalysed by uridylate kinase: pyrH (CR3_1159).
(2) UDP <=> UTP. ATP + UDP <=> ADP + UTP (R00156, EC 2.7.4.6). Catalysed by nucleoside-diphosphate kinase: ndk (CR3_1704).
(3) UTP => CTP. ATP + UTP + Ammonia <=> ADP + Orthophosphate + CTP (R00571, EC 6.3.4.2). Catalysed by CTP synthase: CR3_0964. Alternatively: ATP + UTP + L-Glutamine + H2O <=> ADP + Orthophosphate + CTP + L-Glutamate (R00573, EC 6.3.4.2). Catalysed by CTP synthase: CR3_0964.
(4) CTP <=> CDP. ATP + CDP <=> ADP + CTP (R00570, EC 2.7.4.6). Catalysed by nucleoside-diphosphate kinase: ndk.

NAD biosynthesis, aspartate => quinolinate => NAD (module M00115, complete in this genome)
(1) L-Aspartate => Iminoaspartate. L-Aspartate + Oxygen <=> Iminoaspartate + Hydrogen peroxide (R00481, EC 1.4.3.16). Catalysed by L-aspartate oxidase: nadB (CR3_2228).
(2) Iminoaspartate => Quinolinate. Quinolinate + 2 H2O + Orthophosphate <=> Iminoaspartate + Glycerone phosphate (R04292, EC 2.5.1.72). Catalysed by quinolinate synthase: nadA (CR3_2230).
(3) Quinolinate => Nicotinate D-ribonucleotide. Nicotinate D-ribonucleotide + Diphosphate + CO2 <=> Quinolinate + 5-Phospho-alpha-D-ribose 1-diphosphate (R03348, EC 2.4.2.19). Catalysed by nicotinate-nucleotide pyrophosphorylase (carboxylating): nadC (CR3_2229).
(4) Nicotinate D-ribonucleotide => Deamino-NAD+. ATP + Nicotinate D-ribonucleotide <=> Diphosphate + Deamino-NAD+ (R03005, EC 2.7.7.18). Catalysed by nicotinate-nucleotide adenylyltransferase: nadD (CR3_0743).
(5) Deamino-NAD+ => NAD+. ATP + Deamino-NAD+ + L-Glutamine + H2O <=> AMP + Diphosphate + NAD+ + L-Glutamate (R00257, EC 6.3.5.1). Catalysed by NAD+ synthase (glutamine-hydrolysing): nadE (CR3_0617).

Pantothenate biosynthesis, valine/L-aspartate => pantothenate (module M00119, complete in this genome)
(1) L-Valine <=> 3-Methyl-2-oxobutanoic acid. L-Valine + 2-Oxoglutarate <=> 3-Methyl-2-oxobutanoic acid + L-Glutamate (R01214, EC 2.6.1.42). Catalysed by branched-chain amino acid aminotransferase: CR3_2117.
(2) 3-Methyl-2-oxobutanoic acid => 2-Dehydropantoate. 5,10-Methylenetetrahydrofolate + 3-Methyl-2-oxobutanoic acid + H2O <=> Tetrahydrofolate + 2-Dehydropantoate (R01226, EC 2.1.2.11). Catalysed by 3-methyl-2-oxobutanoate hydroxymethyltransferase: panB (CR3_2270).
(3) 2-Dehydropantoate => (R)-Pantoate. (R)-Pantoate + NADP+ <=> 2-Dehydropantoate + NADPH + H+ (R02472, EC 1.1.1.169). Catalysed by 2-dehydropantoate 2-reductase: apbA (CR3_4134).
(4) New starting compound: L-Aspartate => beta-Alanine. L-Aspartate <=> beta-Alanine + CO2 (R00489, EC 4.1.1.11). Catalysed by aspartate 1-decarboxylase: panD (CR3_2314).
(5) (R)-Pantoate + beta-Alanine => Pantothenate. ATP + (R)-Pantoate + beta-Alanine <=> AMP + Diphosphate + Pantothenate (R02473, EC 6.3.2.1). Catalysed by pantoate--beta-alanine ligase: panC (CR3_0453).

Coenzyme A biosynthesis, pantothenate => CoA (module M00120, complete in this genome)
(1) Pantothenate => D-4'-Phosphopantothenate. ATP + Pantothenate <=> ADP + D-4'-Phosphopantothenate (R03018, EC 2.7.1.33). Catalysed by type III pantothenate kinase: coaX (CR3_0048).
(2) D-4'-Phosphopantothenate => (R)-4'-Phosphopantothenoyl-L-cysteine. CTP + D-4'-Phosphopantothenate + L-Cysteine <=> CMP + Diphosphate + (R)-4'-Phosphopantothenoyl-L-cysteine (R04231, EC 6.3.2.5). Catalysed by phosphopantothenoylcysteine decarboxylase / phosphopantothenate---cysteine ligase: coaBC (CR3_2239).
(3) (R)-4'-Phosphopantothenoyl-L-cysteine => Pantetheine 4'-phosphate. (R)-4'-Phosphopantothenoyl-L-cysteine <=> Pantetheine 4'-phosphate + CO2 (R03269, EC 4.1.1.36). Catalysed by phosphopantothenoylcysteine decarboxylase / phosphopantothenate---cysteine ligase: coaBC.
(4) Pantetheine 4'-phosphate => Dephospho-CoA. ATP + Pantetheine 4'-phosphate <=> Diphosphate + Dephospho-CoA (R03035, EC 2.7.7.3). Catalysed by pantetheine-phosphate adenylyltransferase: kdtB (CR3_0289).
(5) Dephospho-CoA => CoA. ATP + Dephospho-CoA <=> ADP + CoA (R00130, EC 2.7.1.24). Catalysed by dephospho-CoA kinase: coaE (CR3_2393).

Adenine ribonucleotide biosynthesis, IMP => ADP,ATP (module M00049, complete in this genome)
(1) IMP => N6-(1,2-Dicarboxyethyl)-AMP. GTP + IMP + L-Aspartate <=> GDP + Orthophosphate + N6-(1,2-Dicarboxyethyl)-AMP (R01135, EC 6.3.4.4). Catalysed by adenylosuccinate synthase: CR3_1690, CR3_3938.
(2) N6-(1,2-Dicarboxyethyl)-AMP => AMP. N6-(1,2-Dicarboxyethyl)-AMP <=> Fumarate + AMP (R01083, EC 4.3.2.2). Catalysed by adenylosuccinate lyase: CR3_2308.
(3) AMP => ADP. ATP + AMP <=> 2 ADP (R00127, EC 2.7.4.3). Catalysed by adenylate kinase: adk (CR3_2075).
(4) ADP => ATP. ATP + NDP <=> ADP + Nucleoside triphosphate (R00331, EC 2.7.4.6). Catalysed by nucleoside-diphosphate kinase: ndk.

Lipoic acid biosynthesis, plants and bacteria, octanoyl-ACP => dihydrolipoyl-E2/H (module M00881, complete in this genome)
(1) Octanoyl-[acp] => [Lipoyl-carrier protein E2]-N6-octanoyl-L-lysine. Octanoyl-[acp] + Lipoyl-carrier protein E2 <=> [Lipoyl-carrier protein E2]-N6-octanoyl-L-lysine + Acyl-carrier protein (R12427, EC 2.3.1.181). Catalysed by lipoyl(octanoyl) transferase: lipB (CR3_0035).
(2) [Lipoyl-carrier protein E2]-N6-octanoyl-L-lysine => Enzyme N6-(dihydrolipoyl)lysine. [Lipoyl-carrier protein E2]-N6-octanoyl-L-lysine + [Fe-S] cluster scaffold protein carrying a [4Fe-4S]2+ cluster + 2 S-Adenosyl-L-methionine + 2 Reduced [2Fe-2S] ferredoxin + 8 H+ <=> Enzyme N6-(dihydrolipoyl)lysine + [Fe-S] cluster scaffold protein + 2 Hydrogen sulfide + 4 Fe2+ + 2 L-Methionine + 2 5'-Deoxyadenosine + 2 Oxidized [2Fe-2S] ferredoxin (R12423, EC 2.8.1.8). Catalysed by lipoyl synthase: lipA (CR3_0036).
(3) From the substrate of step 1: Octanoyl-[acp] => [Glycine cleavage system H]-N6-octanoyl-L-lysine. Octanoyl-[acp] + Glycine cleavage system H <=> [Glycine cleavage system H]-N6-octanoyl-L-lysine + Acyl-carrier protein (R12428, EC 2.3.1.181). Catalysed by lipoyl(octanoyl) transferase: lipB.
(4) [Glycine cleavage system H]-N6-octanoyl-L-lysine => Dihydrolipoylprotein. [Glycine cleavage system H]-N6-octanoyl-L-lysine + [Fe-S] cluster scaffold protein carrying a [4Fe-4S]2+ cluster + 2 S-Adenosyl-L-methionine + 2 Reduced [2Fe-2S] ferredoxin + 8 H+ <=> Dihydrolipoylprotein + [Fe-S] cluster scaffold protein + 2 Hydrogen sulfide + 4 Fe2+ + 2 L-Methionine + 2 5'-Deoxyadenosine + 2 Oxidized [2Fe-2S] ferredoxin (R12424, EC 2.8.1.8). Catalysed by lipoyl synthase: lipA.

Glutathione biosynthesis, glutamate => glutathione (module M00118, complete in this genome)
(1) L-Glutamate => gamma-L-Glutamyl-L-cysteine. ATP + L-Glutamate + L-Cysteine <=> ADP + Orthophosphate + gamma-L-Glutamyl-L-cysteine (R00894, EC 6.3.2.2). Catalysed by glutamate---cysteine ligase: gshA (CR3_0242).
(2) gamma-L-Glutamyl-L-cysteine => Glutathione. ATP + gamma-L-Glutamyl-L-cysteine + Glycine <=> ADP + Orthophosphate + Glutathione (R00497, EC 6.3.2.3). Catalysed by glutathione synthase: gshB (CR3_0243).

Pimeloyl-ACP biosynthesis, BioC-BioH pathway, malonyl-ACP => pimeloyl-ACP (module M00572, partly present)
(1) Malonyl-[acyl-carrier protein] => Malonyl-[acp] methyl ester. S-Adenosyl-L-methionine + Malonyl-[acyl-carrier protein] <=> S-Adenosyl-L-homocysteine + Malonyl-[acp] methyl ester (R09543, EC 2.1.1.197). Catalysed by malonyl-CoA O-methyltransferase: bioC (CR3_0260).
(2) Malonyl-[acp] methyl ester => 3-Ketoglutaryl-[acp] methyl ester. Malonyl-[acp] methyl ester + Malonyl-[acyl-carrier protein] <=> 3-Ketoglutaryl-[acp] methyl ester + CO2 + Acyl-carrier protein (R10115, EC 2.3.1.179, 2.3.1.41). Catalysed by 3-oxoacyl-[acyl-carrier-protein] synthase I: fabB (CR3_4104); 3-oxoacyl-[acyl-carrier-protein] synthase II: fabF (CR3_1857).
(3) 3-Ketoglutaryl-[acp] methyl ester => 3-Hydroxyglutaryl-[acp] methyl ester. 3-Ketoglutaryl-[acp] methyl ester + NADPH + H+ <=> 3-Hydroxyglutaryl-[acp] methyl ester + NADP+ (R10116, EC 1.1.1.100). Catalysed by 3-oxoacyl-[acyl-carrier protein] reductase: fabG (CR3_0750), fabG (CR3_1216), fabG (CR3_1859), fabG (CR3_2348), CR3_3291, fabG (CR3_3732), fabG (CR3_3932), fabG (CR3_4096), fabG (CR3_4447).
(4) 3-Hydroxyglutaryl-[acp] methyl ester => Enoylglutaryl-[acp] methyl ester. 3-Hydroxyglutaryl-[acp] methyl ester <=> Enoylglutaryl-[acp] methyl ester + H2O (R10117, EC 4.2.1.59). Catalysed by 3-hydroxyacyl-[acyl-carrier-protein] dehydratase: fabZ (CR3_1168).
(5) Enoylglutaryl-[acp] methyl ester => Glutaryl-[acp] methyl ester. Enoylglutaryl-[acp] methyl ester + NADPH + H+ <=> Glutaryl-[acp] methyl ester + NADP+ (R10118, EC 1.3.1.10). Catalysed by enoyl-[acyl-carrier protein] reductase I: fabI (CR3_1743).
(6) Glutaryl-[acp] methyl ester => 3-Ketopimeloyl-[acp] methyl ester. Glutaryl-[acp] methyl ester + Malonyl-[acyl-carrier protein] <=> 3-Ketopimeloyl-[acp] methyl ester + CO2 + Acyl-carrier protein (R10119, EC 2.3.1.179, 2.3.1.41). Catalysed by 3-oxoacyl-[acyl-carrier-protein] synthase I: fabB; 3-oxoacyl-[acyl-carrier-protein] synthase II: fabF.
(7) 3-Ketopimeloyl-[acp] methyl ester => 3-Hydroxypimeloyl-[acp] methyl ester. 3-Ketopimeloyl-[acp] methyl ester + NADPH + H+ <=> 3-Hydroxypimeloyl-[acp] methyl ester + NADP+ (R10120, EC 1.1.1.100). Catalysed by 3-oxoacyl-[acyl-carrier protein] reductase: fabG, CR3_3291.
(8) 3-Hydroxypimeloyl-[acp] methyl ester => Enoylpimeloyl-[acp] methyl ester. 3-Hydroxypimeloyl-[acp] methyl ester <=> Enoylpimeloyl-[acp] methyl ester + H2O (R10121, EC 4.2.1.59). Catalysed by 3-hydroxyacyl-[acyl-carrier-protein] dehydratase: fabZ.
(9) Enoylpimeloyl-[acp] methyl ester => Pimeloyl-[acyl-carrier protein] methyl ester. Enoylpimeloyl-[acp] methyl ester + NADPH + H+ <=> Pimeloyl-[acyl-carrier protein] methyl ester + NADP+ (R10122, EC 1.3.1.10). Catalysed by enoyl-[acyl-carrier protein] reductase I: fabI.
(10) Pimeloyl-[acyl-carrier protein] methyl ester => Pimeloyl-[acyl-carrier protein]. Reaction R09725. No gene is listed for this step.

Riboflavin biosynthesis, plants and bacteria, GTP => riboflavin/FMN/FAD (module M00125, partly present)
(1) GTP => 2,5-Diamino-6-(5-phospho-D-ribosylamino)pyrimidin-4(3H)-one. GTP + 4 H2O <=> Formate + 2,5-Diamino-6-(5-phospho-D-ribosylamino)pyrimidin-4(3H)-one + 2 Orthophosphate (R00425, EC 3.5.4.25). Catalysed by GTP cyclohydrolase II: ribA (CR3_3557); 3,4-dihydroxy 2-butanone 4-phosphate synthase / GTP cyclohydrolase II: ribBA (CR3_0546).
(2) 2,5-Diamino-6-(5-phospho-D-ribosylamino)pyrimidin-4(3H)-one => 5-Amino-6-(5'-phosphoribosylamino)uracil. 2,5-Diamino-6-(5-phospho-D-ribosylamino)pyrimidin-4(3H)-one + H2O <=> 5-Amino-6-(5'-phosphoribosylamino)uracil + Ammonia (R03459, EC 3.5.4.26). Catalysed by diaminohydroxyphosphoribosylaminopyrimidine deaminase / 5-amino-6-(5-phosphoribosylamino)uracil reductase: ribD (CR3_0548).
(3) 5-Amino-6-(5'-phosphoribosylamino)uracil => 5-Amino-6-(5'-phospho-D-ribitylamino)uracil. 5-Amino-6-(5'-phospho-D-ribitylamino)uracil + NADP+ <=> 5-Amino-6-(5'-phosphoribosylamino)uracil + NADPH + H+ (R03458, EC 1.1.1.193). Catalysed by diaminohydroxyphosphoribosylaminopyrimidine deaminase / 5-amino-6-(5-phosphoribosylamino)uracil reductase: ribD.
(4) 5-Amino-6-(5'-phospho-D-ribitylamino)uracil => 5-Amino-6-(1-D-ribitylamino)uracil. Reaction R07280. No gene is listed for this step.
(5) New starting compound: D-Ribulose 5-phosphate => L-3,4-Dihydroxybutan-2-one 4-phosphate. D-Ribulose 5-phosphate <=> L-3,4-Dihydroxybutan-2-one 4-phosphate + Formate (R07281, EC 4.1.99.12). Catalysed by 3,4-dihydroxy 2-butanone 4-phosphate synthase: ribB (CR3_3527); 3,4-dihydroxy 2-butanone 4-phosphate synthase / GTP cyclohydrolase II: ribBA.
